# Microbial metabolism in diverse environments - Aliarcobacter cibarius
KEGG pathway acib01120
Organism: Aliarcobacter cibarius (Prokaryotes > Bacteria > Campylobacterota > Aliarcobacter)
Derived from the reference map by orthology, which does not show that the pathway is active here.
Class: Pathway map

## Catechol meta-cleavage, catechol => acetyl-CoA / 4-methylcatechol => propanoyl-CoA (module M00569, complete in this genome)
1) Catechol <=> 2-Hydroxymuconate semialdehyde. Catechol + Oxygen <=> 2-Hydroxymuconate semialdehyde (R00816, EC 1.13.11.2). Catalysed by catechol 2,3-dioxygenase: dmpB (ACBT_0264).
2) 2-Hydroxymuconate semialdehyde <=> 2-Hydroxymuconate. 2-Hydroxymuconate semialdehyde + NAD+ + H2O <=> 2-Hydroxymuconate + NADH + H+ (R02762, EC 1.2.1.85). Catalysed by aminomuconate-semialdehyde/2-hydroxymuconate-6-semialdehyde dehydrogenase: dmpC (ACBT_0262).
3) 2-Hydroxymuconate <=> gamma-Oxalocrotonate (R03966, EC 5.3.2.6). Catalysed by 4-oxalocrotonate tautomerase: dmpI (ACBT_0257), ACBT_1569.
4) gamma-Oxalocrotonate <=> 2-Hydroxy-2,4-pentadienoate. gamma-Oxalocrotonate <=> 2-Hydroxy-2,4-pentadienoate + CO2 (R02602, EC 4.1.1.77). Catalysed by 2-oxo-3-hexenedioate decarboxylase: dmpH (ACBT_0258).
* Alternative to steps 2-4: 2-Hydroxymuconate semialdehyde <=> 2-Hydroxy-2,4-pentadienoate. 2-Hydroxy-2,4-pentadienoate + Formate <=> 2-Hydroxymuconate semialdehyde + H2O (R02604, EC 3.7.1.9). Catalysed by 2-hydroxymuconate-semialdehyde hydrolase: bphD (ACBT_0256).
5) 2-Hydroxy-2,4-pentadienoate <=> 4-Hydroxy-2-oxopentanoate. 2-Hydroxy-2,4-pentadienoate + H2O <=> 4-Hydroxy-2-oxopentanoate (R02601, EC 4.2.1.80). Catalysed by 2-oxopent-4-enoate/cis-2-oxohex-4-enoate hydratase: dmpE (ACBT_0261).
6) 4-Hydroxy-2-oxopentanoate <=> Pyruvate + Acetaldehyde. Acetaldehyde + Pyruvate <=> 4-Hydroxy-2-oxopentanoate (R00750, EC 4.1.3.39). Catalysed by 4-hydroxy 2-oxovalerate aldolase: ACBT_1008; 4-hydroxy-2-oxovalerate/4-hydroxy-2-oxohexanoate aldolase: dmpG (ACBT_0259).
7) Acetaldehyde <=> Acetyl-CoA. Acetaldehyde + CoA + NAD+ <=> Acetyl-CoA + NADH + H+ (R00228, EC 1.2.1.10). Catalysed by acetaldehyde/propanal dehydrogenase: dmpF (ACBT_0260).
8) New starting compound: 4-Methylcatechol <=> 2-Hydroxy-5-methyl-cis,cis-muconic semialdehyde. 4-Methylcatechol + Oxygen <=> 2-Hydroxy-5-methyl-cis,cis-muconic semialdehyde (R05295, EC 1.13.11.2). Catalysed by catechol 2,3-dioxygenase: dmpB.
9) 2-Hydroxy-5-methyl-cis,cis-muconic semialdehyde <=> 2-Hydroxy-5-methyl-cis,cis-muconate. 2-Hydroxy-5-methyl-cis,cis-muconic semialdehyde + NAD+ + H2O <=> 2-Hydroxy-5-methyl-cis,cis-muconate + NADH + H+ (R05353, EC 1.2.1.85). Catalysed by aminomuconate-semialdehyde/2-hydroxymuconate-6-semialdehyde dehydrogenase: dmpC.
10) 2-Hydroxy-5-methyl-cis,cis-muconate <=> 2-Oxo-5-methyl-cis-muconate (R05389, EC 5.3.2.6). Catalysed by 4-oxalocrotonate tautomerase: dmpI, ACBT_1569.
11) 2-Oxo-5-methyl-cis-muconate <=> 2-Hydroxy-cis-hex-2,4-dienoate. 2-Oxo-5-methyl-cis-muconate <=> 2-Hydroxy-cis-hex-2,4-dienoate + CO2 (R05374, EC 4.1.1.77). Catalysed by 2-oxo-3-hexenedioate decarboxylase: dmpH.
* Alternative to steps 9-11: 2-Hydroxy-5-methyl-cis,cis-muconic semialdehyde <=> 2-Hydroxy-cis-hex-2,4-dienoate. 2-Hydroxy-5-methyl-cis,cis-muconic semialdehyde + H2O <=> Formate + 2-Hydroxy-cis-hex-2,4-dienoate (R05865, EC 3.7.1.9). Catalysed by 2-hydroxymuconate-semialdehyde hydrolase: bphD.
12) 2-Hydroxy-cis-hex-2,4-dienoate <=> 4-Hydroxy-2-oxohexanoic acid. 2-Hydroxy-cis-hex-2,4-dienoate + H2O <=> 4-Hydroxy-2-oxohexanoic acid (R05864, EC 4.2.1.132). Catalysed by 2-oxopent-4-enoate/cis-2-oxohex-4-enoate hydratase: dmpE.
13) 4-Hydroxy-2-oxohexanoic acid <=> Pyruvate + Propanal. Propanal + Pyruvate <=> 4-Hydroxy-2-oxohexanoic acid (R05298, EC 4.1.3.43). Catalysed by 4-hydroxy-2-oxovalerate/4-hydroxy-2-oxohexanoate aldolase: dmpG.
14) Propanal <=> Propanoyl-CoA. Propanal + NAD+ + CoA <=> Propanoyl-CoA + NADH + H+ (R09097, EC 1.2.1.87). Catalysed by acetaldehyde/propanal dehydrogenase: dmpF.

## Pentose phosphate pathway, non-oxidative phase, fructose-6P => ribose-5P (module M00007, complete in this genome)
1) D-Fructose 6-phosphate + D-Glyceraldehyde 3-phosphate <=> D-Erythrose 4-phosphate + D-Xylulose 5-phosphate (R01067, EC 2.2.1.1). Catalysed by transketolase: tkt (ACBT_2046).
2) D-Erythrose 4-phosphate + D-Fructose 6-phosphate <=> Sedoheptulose 7-phosphate + D-Glyceraldehyde 3-phosphate. Sedoheptulose 7-phosphate + D-Glyceraldehyde 3-phosphate <=> D-Erythrose 4-phosphate + D-Fructose 6-phosphate (R08575, EC 2.2.1.2). Catalysed by transaldolase: tal (ACBT_2014).
3) Sedoheptulose 7-phosphate + D-Glyceraldehyde 3-phosphate <=> D-Ribose 5-phosphate + D-Xylulose 5-phosphate (R01641, EC 2.2.1.1). Catalysed by transketolase: tkt.
4) D-Xylulose 5-phosphate <=> D-Ribulose 5-phosphate. D-Ribulose 5-phosphate <=> D-Xylulose 5-phosphate (R01529, EC 5.1.3.1). Catalysed by ribulose-phosphate 3-epimerase: rpe (ACBT_1452).
5) D-Ribulose 5-phosphate <=> D-Ribose 5-phosphate. D-Ribose 5-phosphate <=> D-Ribulose 5-phosphate (R01056, EC 5.3.1.6). Catalysed by ribose 5-phosphate isomerase B: rpiB (ACBT_1675).

## Benzene degradation, benzene => catechol (module M00548, complete in this genome)
1) Benzene <=> Phenol. Benzene + Oxygen + NADH + H+ <=> Phenol + NAD+ + H2O (R10042, EC 1.14.13.244). Catalysed by phenol/toluene 2-monooxygenase (NADH) P3/A3: dmpN (ACBT_0277); phenol/toluene 2-monooxygenase (NADH) P1/A1: dmpL (ACBT_0279); phenol/toluene 2-monooxygenase (NADH) P2/A2: dmpM (ACBT_0278); phenol/toluene 2-monooxygenase (NADH) P4/A4: dmpO (ACBT_0276); phenol/toluene 2-monooxygenase (NADH) P5/A5: dmpP (ACBT_0275); phenol/toluene 2-monooxygenase (NADH) P0/A0: dmpK (ACBT_0280).
2) Phenol <=> Catechol. Phenol + Oxygen + NADH + H+ <=> Catechol + NAD+ + H2O (R10043, EC 1.14.13.244). Catalysed by phenol/toluene 2-monooxygenase (NADH) P3/A3: dmpN; phenol/toluene 2-monooxygenase (NADH) P1/A1: dmpL; phenol/toluene 2-monooxygenase (NADH) P2/A2: dmpM; phenol/toluene 2-monooxygenase (NADH) P4/A4: dmpO; phenol/toluene 2-monooxygenase (NADH) P5/A5: dmpP; phenol/toluene 2-monooxygenase (NADH) P0/A0: dmpK.

## Phosphate acetyltransferase-acetate kinase pathway, acetyl-CoA => acetate (module M00579, complete in this genome)
1) Acetyl-CoA <=> Acetyl phosphate. Acetyl-CoA + Orthophosphate <=> CoA + Acetyl phosphate (R00230, EC 2.3.1.8). Catalysed by phosphate acetyltransferase: pta (ACBT_0833).
2) Acetyl phosphate <=> Acetate. ATP + Acetate <=> ADP + Acetyl phosphate (R00315, EC 2.7.2.1). Catalysed by acetate kinase: ackA1 (ACBT_0832), ackA2 (ACBT_0834), ackA3 (ACBT_0835).

## Reductive pentose phosphate cycle (Calvin cycle) (module M00165, partly present)
1) CO2 + D-Ribulose 1,5-bisphosphate <=> 3-Phospho-D-glycerate. Reaction R00024. No gene is listed for this step.
2) 3-Phospho-D-glycerate <=> 3-Phospho-D-glyceroyl phosphate. ATP + 3-Phospho-D-glycerate <=> ADP + 3-Phospho-D-glyceroyl phosphate (R01512, EC 2.7.2.3). Catalysed by phosphoglycerate kinase: pgk (ACBT_0440).
3) 3-Phospho-D-glyceroyl phosphate <=> D-Glyceraldehyde 3-phosphate. D-Glyceraldehyde 3-phosphate + Orthophosphate + NAD+ <=> 3-Phospho-D-glyceroyl phosphate + NADH + H+ (R01061, EC 1.2.1.12). Catalysed by glyceraldehyde 3-phosphate dehydrogenase (phosphorylating): gapA (ACBT_0439), ACBT_2130.
4) D-Glyceraldehyde 3-phosphate <=> Glycerone phosphate (R01015, EC 5.3.1.1). Catalysed by triosephosphate isomerase (TIM): tpiA (ACBT_0441).
5) D-Glyceraldehyde 3-phosphate + Glycerone phosphate <=> D-Fructose 1,6-bisphosphate. D-Fructose 1,6-bisphosphate <=> Glycerone phosphate + D-Glyceraldehyde 3-phosphate (R01068, EC 4.1.2.13). Catalysed by fructose-bisphosphate aldolase, class II: fbaA (ACBT_1857).
6) D-Fructose 1,6-bisphosphate <=> D-Fructose 6-phosphate. D-Fructose 1,6-bisphosphate + H2O <=> D-Fructose 6-phosphate + Orthophosphate (R00762, EC 3.1.3.11). Catalysed by fructose-1,6-bisphosphatase I: fbp (ACBT_1321).
7) D-Fructose 6-phosphate + D-Glyceraldehyde 3-phosphate <=> D-Erythrose 4-phosphate + D-Xylulose 5-phosphate. Reaction R01067 (tkt), as in step 1 of module M00007.
8) D-Erythrose 4-phosphate + Glycerone phosphate <=> Sedoheptulose 1,7-bisphosphate. Sedoheptulose 1,7-bisphosphate <=> Glycerone phosphate + D-Erythrose 4-phosphate (R01829, EC 4.1.2.13). Catalysed by fructose-bisphosphate aldolase, class II: fbaA.
9) From the product of step 7: D-Erythrose 4-phosphate + D-Fructose 6-phosphate <=> Sedoheptulose 7-phosphate + D-Glyceraldehyde 3-phosphate. Reaction R08575 (tal), as in step 2 of module M00007.
10) From the product of step 8: Sedoheptulose 1,7-bisphosphate <=> Sedoheptulose 7-phosphate. Reaction R01845. No gene is listed for this step.
11) Sedoheptulose 7-phosphate + D-Glyceraldehyde 3-phosphate <=> D-Ribose 5-phosphate + D-Xylulose 5-phosphate. Reaction R01641 (tkt), as in step 3 of module M00007.
12) D-Ribose 5-phosphate <=> D-Ribulose 5-phosphate. Reaction R01056 (rpiB), as in step 5 of module M00007.
13) From the product of step 11: D-Xylulose 5-phosphate <=> D-Ribulose 5-phosphate. Reaction R01529 (rpe), as in step 4 of module M00007.
14) D-Ribulose 5-phosphate <=> D-Ribulose 1,5-bisphosphate. Reaction R01523. No gene is listed for this step.

## Reductive citrate cycle (Arnon-Buchanan cycle) (module M00173, partly present)
1) Acetyl-CoA <=> Pyruvate. 2 Reduced ferredoxin + Acetyl-CoA + CO2 + 2 H+ <=> 2 Oxidized ferredoxin + Pyruvate + CoA (R01196, EC 1.2.7.11). Catalysed by 2-oxoglutarate/2-oxoacid ferredoxin oxidoreductase subunit alpha: oorA (ACBT_1576); 2-oxoglutarate/2-oxoacid ferredoxin oxidoreductase subunit beta: oorB (ACBT_1577).
2) Pyruvate <=> Phosphoenolpyruvate. Reaction R00199 or R00206. No gene is listed for this step.
3) Phosphoenolpyruvate <=> Oxaloacetate. Reaction R00345. No gene is listed for this step.
* Alternative to steps 2-3: Pyruvate <=> Oxaloacetate. ATP + Pyruvate + HCO3- <=> ADP + Orthophosphate + Oxaloacetate (R00344, EC 6.4.1.1). Catalysed by pyruvate carboxylase subunit A: pycA (ACBT_1701); pyruvate carboxylase subunit B: ACBT_2062.
4) Oxaloacetate <=> (S)-Malate. (S)-Malate + NAD+ <=> Oxaloacetate + NADH + H+ (R00342, EC 1.1.1.37). Catalysed by malate dehydrogenase: mdh (ACBT_1343).
5) (S)-Malate <=> Fumarate. (S)-Malate <=> Fumarate + H2O (R01082, EC 4.2.1.2). Catalysed by fumarate hydratase, class I: fumA (ACBT_0659).
6) Fumarate <=> Succinate. Quinone + Succinate <=> Hydroquinone + Fumarate (R02164, EC 1.3.5.1). Catalysed by succinate dehydrogenase flavoprotein subunit: frdA (ACBT_1905); succinate dehydrogenase iron-sulfur subunit: frdB (ACBT_1906); succinate dehydrogenase subunit C: frdC (ACBT_1904).
7) Succinate <=> Succinyl-CoA. Reaction R00405. No gene is listed for this step.
8) Succinyl-CoA <=> 2-Oxoglutarate. 2 Reduced ferredoxin + Succinyl-CoA + CO2 + 2 H+ <=> 2 Oxidized ferredoxin + 2-Oxoglutarate + CoA (R01197, EC 1.2.7.11, 1.2.7.3). Catalysed by 2-oxoglutarate/2-oxoacid ferredoxin oxidoreductase subunit alpha: oorA; 2-oxoglutarate/2-oxoacid ferredoxin oxidoreductase subunit beta: oorB; 2-oxoglutarate ferredoxin oxidoreductase subunit delta: oorD (ACBT_1575); 2-oxoglutarate ferredoxin oxidoreductase subunit gamma: oorC (ACBT_1578).
9) 2-Oxoglutarate <=> Isocitrate. Isocitrate + NADP+ <=> 2-Oxoglutarate + CO2 + NADPH + H+ (R00267, EC 1.1.1.42). Catalysed by isocitrate dehydrogenase: icd (ACBT_1342).
10) Isocitrate <=> cis-Aconitate. Isocitrate <=> cis-Aconitate + H2O (R01900, EC 4.2.1.3). Catalysed by aconitate hydratase 2 / 2-methylisocitrate dehydratase: acnB (ACBT_1085).
11) cis-Aconitate <=> Citrate. Citrate <=> cis-Aconitate + H2O (R01325, EC 4.2.1.3). Catalysed by aconitate hydratase 2 / 2-methylisocitrate dehydratase: acnB.
12) Citrate <=> (3S)-Citryl-CoA. Reaction R01322. No gene is listed for this step.
13) (3S)-Citryl-CoA <=> Oxaloacetate + Acetyl-CoA. Reaction R00354. No gene is listed for this step.

## Pentose phosphate pathway (Pentose phosphate cycle) (module M00004, partly present)
1) beta-D-Glucose 6-phosphate <=> D-Glucono-1,5-lactone 6-phosphate. Reaction R02736 or R10907. No gene is listed for this step.
2) D-Glucono-1,5-lactone 6-phosphate <=> 6-Phospho-D-gluconate. Reaction R02035. No gene is listed for this step.
3) 6-Phospho-D-gluconate <=> D-Ribulose 5-phosphate. Reaction R01528 or R10221. No gene is listed for this step.
4) D-Ribulose 5-phosphate <=> D-Xylulose 5-phosphate. Reaction R01529 (rpe), as in step 4 of module M00007.
5) From the product of step 3: D-Ribulose 5-phosphate <=> D-Ribose 5-phosphate. Reaction R01056 (rpiB), as in step 5 of module M00007.
6) D-Ribose 5-phosphate + D-Xylulose 5-phosphate <=> Sedoheptulose 7-phosphate + D-Glyceraldehyde 3-phosphate. Reaction R01641 (tkt), as in step 3 of module M00007.
7) Sedoheptulose 7-phosphate + D-Glyceraldehyde 3-phosphate <=> D-Erythrose 4-phosphate + D-Fructose 6-phosphate. Reaction R08575 (tal), as in step 2 of module M00007.
8) D-Erythrose 4-phosphate + D-Xylulose 5-phosphate <=> D-Fructose 6-phosphate + D-Glyceraldehyde 3-phosphate. Reaction R01067 (tkt), as in step 1 of module M00007.
9) D-Fructose 6-phosphate <=> alpha-D-Glucose 6-phosphate. alpha-D-Glucose 6-phosphate <=> D-Fructose 6-phosphate (R13199, EC 5.3.1.9). Catalysed by glucose-6-phosphate isomerase: pgi (ACBT_1277).
10) alpha-D-Glucose 6-phosphate <=> beta-D-Glucose 6-phosphate (R02739, EC 5.3.1.9). Catalysed by glucose-6-phosphate isomerase: pgi.

## Methylcitrate cycle (module M00982, partly present)
1) Oxaloacetate + Propanoyl-CoA <=> 2-Methylcitrate. 2-Methylcitrate + CoA <=> Propanoyl-CoA + Oxaloacetate + H2O (R00931, EC 2.3.3.5). Catalysed by 2-methylcitrate synthase: prpC (ACBT_1918).
2) 2-Methylcitrate <=> 2-Methyl-trans-aconitate. 2-Methylcitrate <=> 2-Methyl-trans-aconitate + H2O (R11263, EC 4.2.1.117). Catalysed by 2-methylcitrate dehydratase (2-methyl-trans-aconitate forming): acnD (ACBT_1919).
3) 2-Methyl-trans-aconitate <=> (Z)-But-2-ene-1,2,3-tricarboxylate (R11264, EC 5.3.3.-). Catalysed by 2-methylaconitate isomerase: prpF (ACBT_1920).
4) (Z)-But-2-ene-1,2,3-tricarboxylate <=> (2S,3R)-3-Hydroxybutane-1,2,3-tricarboxylate. (2S,3R)-3-Hydroxybutane-1,2,3-tricarboxylate <=> (Z)-But-2-ene-1,2,3-tricarboxylate + H2O (R04425, EC 4.2.1.99). Catalysed by aconitate hydratase 2 / 2-methylisocitrate dehydratase: acnB.
5) (2S,3R)-3-Hydroxybutane-1,2,3-tricarboxylate <=> Succinate. (2S,3R)-3-Hydroxybutane-1,2,3-tricarboxylate <=> Pyruvate + Succinate (R00409, EC 4.1.3.30). Catalysed by methylisocitrate lyase: prpB (ACBT_1917).
6) Succinate <=> Fumarate. Reaction R02164 (frdA, frdB, frdC), as in step 6 of module M00173.
7) Fumarate <=> (S)-Malate. Reaction R01082 (fumA), as in step 5 of module M00173.
8) (S)-Malate <=> Oxaloacetate. Reaction R00342 (mdh), as in step 4 of module M00173. Alternatively: (S)-Malate + Quinone <=> Oxaloacetate + Hydroquinone (R00361, EC 1.1.5.4). Catalysed by malate dehydrogenase (quinone): mqo (ACBT_0857).

## Assimilatory sulfate reduction, sulfate => H2S (module M00176, partly present)
1) Sulfate <=> Adenylyl sulfate. ATP + Sulfate <=> Diphosphate + Adenylyl sulfate (R00529, EC 2.7.7.4). Catalysed by sulfate adenylyltransferase subunit 1: cysN (ACBT_0017); sulfate adenylyltransferase subunit 2: cysD (ACBT_0018).
2) Adenylyl sulfate <=> 3'-Phosphoadenylyl sulfate. Reaction R00509. No gene is listed for this step.
3) 3'-Phosphoadenylyl sulfate <=> Sulfite. Thioredoxin + 3'-Phosphoadenylyl sulfate <=> Thioredoxin disulfide + Sulfite + Adenosine 3',5'-bisphosphate (R02021, EC 1.8.4.8). Catalysed by phosphoadenosine phosphosulfate reductase: cysH (ACBT_0019).
4) Sulfite <=> Hydrogen sulfide. Hydrogen sulfide + 6 Oxidized ferredoxin + 3 H2O <=> Sulfite + 6 Reduced ferredoxin + 6 H+ (R00859, EC 1.8.7.1). Catalysed by sulfite reductase (ferredoxin): nirA (ACBT_0517).

## Further reactions
* Acetyl-CoA <=> Malonyl-CoA. ATP + Acetyl-CoA + HCO3- <=> ADP + Orthophosphate + Malonyl-CoA (R00742, EC 6.4.1.2). Catalysed by acetyl-CoA carboxylase, biotin carboxylase subunit: accC (ACBT_2284); acetyl-CoA carboxylase carboxyl transferase subunit alpha: accA (ACBT_0485); acetyl-CoA carboxylase carboxyl transferase subunit beta: accD (ACBT_0772); acetyl-CoA carboxylase biotin carboxyl carrier protein: accB (ACBT_2285).
* Propenoyl-CoA <=> Propanoyl-CoA. Propanoyl-CoA + NADP+ <=> Propenoyl-CoA + NADPH + H+ (R00919, EC 1.3.1.-). Catalysed by acrylyl-CoA reductase (NADPH): ACBT_2290.
* L-erythro-3-Methylmalyl-CoA <=> 2-Methylfumaryl-CoA. L-erythro-3-Methylmalyl-CoA <=> 2-Methylfumaryl-CoA + H2O (R05076, EC 4.2.1.148). Catalysed by 2-methylfumaryl-CoA hydratase: ACBT_0661.
* Oxaloacetate + Acetyl-CoA <=> Citrate. Citrate + CoA <=> Acetyl-CoA + H2O + Oxaloacetate (R00351, EC 2.3.3.1, 2.3.3.5). Catalysed by citrate synthase: gltA (ACBT_1895); 2-methylcitrate synthase: prpC.
* Isocitrate <=> Oxalosuccinate. Isocitrate + NADP+ <=> Oxalosuccinate + NADPH + H+ (R01899, EC 1.1.1.42). Catalysed by isocitrate dehydrogenase: icd.
* Oxalosuccinate <=> 2-Oxoglutarate. Oxalosuccinate <=> 2-Oxoglutarate + CO2 (R00268, EC 1.1.1.42). Catalysed by isocitrate dehydrogenase: icd.
* 2-Oxoglutarate <=> L-Glutamate. L-Glutamate + NADP+ + H2O <=> 2-Oxoglutarate + Ammonia + NADPH + H+ (R00248, EC 1.4.1.4). Catalysed by glutamate dehydrogenase (NADP+): gdhA (ACBT_1926).
* Glycine <=> L-Serine. 5,10-Methylenetetrahydrofolate + Glycine + H2O <=> Tetrahydrofolate + L-Serine (R00945, EC 2.1.2.1). Catalysed by glycine hydroxymethyltransferase: glyA1 (ACBT_1066), glyA2 (ACBT_1657).
* 2-Phospho-D-glycerate <=> Phosphoenolpyruvate. 2-Phospho-D-glycerate <=> Phosphoenolpyruvate + H2O (R00658, EC 4.2.1.11). Catalysed by enolase 1/2/3: eno (ACBT_0340).
* Acetate <=> Acetyl-CoA. ATP + Acetate + CoA <=> AMP + Diphosphate + Acetyl-CoA (R00235, EC 6.2.1.1). Catalysed by acetyl-CoA synthetase: ACBT_0662.
* 10-Formyltetrahydrofolate <=> 5,10-Methenyltetrahydrofolate. 5,10-Methenyltetrahydrofolate + H2O <=> 10-Formyltetrahydrofolate + H+ (R01655, EC 3.5.4.9). Catalysed by methylenetetrahydrofolate dehydrogenase (NADP+) / methenyltetrahydrofolate cyclohydrolase: folD (ACBT_1673).
* 5,10-Methenyltetrahydrofolate <=> 5,10-Methylenetetrahydrofolate. 5,10-Methylenetetrahydrofolate + NADP+ <=> 5,10-Methenyltetrahydrofolate + NADPH (R01220, EC 1.5.1.5). Catalysed by methylenetetrahydrofolate dehydrogenase (NADP+) / methenyltetrahydrofolate cyclohydrolase: folD.
* (2R)-3-Sulfolactate <=> 3-Sulfopyruvate. (2R)-3-Sulfolactate + NAD+ <=> 3-Sulfopyruvate + NADH + H+ (R07136, EC 1.1.1.37). Catalysed by malate dehydrogenase: mdh.
* L-Aspartate <=> 4-Phospho-L-aspartate. ATP + L-Aspartate <=> ADP + 4-Phospho-L-aspartate (R00480, EC 2.7.2.4). Catalysed by aspartate kinase: lysC (ACBT_1300).
* 4-Phospho-L-aspartate <=> L-Aspartate 4-semialdehyde. L-Aspartate 4-semialdehyde + Orthophosphate + NADP+ <=> 4-Phospho-L-aspartate + NADPH + H+ (R02291, EC 1.2.1.11). Catalysed by aspartate-semialdehyde dehydrogenase: asd (ACBT_0741).
* Oxaloacetate <=> Phosphoenolpyruvate. ATP + Oxaloacetate <=> ADP + Phosphoenolpyruvate + CO2 (R00341, EC 4.1.1.49). Catalysed by phosphoenolpyruvate carboxykinase (ATP): pckA (ACBT_1326).
* Toluene <=> Benzyl alcohol. Benzyl alcohol + 2 Oxidized ferredoxin + H2O <=> Toluene + Oxygen + 2 Reduced ferredoxin + 2 H+ (R02550, EC 1.14.13.-). Catalysed by toluene monooxygenase system protein A: tmoA (ACBT_0273); toluene monooxygenase system protein B: tmoB (ACBT_0272); toluene monooxygenase system ferredoxin subunit: tmoC (ACBT_0271); toluene monooxygenase system protein D: tmoD (ACBT_0270); toluene monooxygenase system protein E: tmoE (ACBT_0269).
* Nitrite <=> Nitrate. Nitrite + Acceptor + H2O <=> Nitrate + Reduced acceptor (R00798, EC 1.7.99.-). Catalysed by nitrate reductase (cytochrome): napA (ACBT_1870); nitrate reductase (cytochrome), electron transfer subunit: napB (ACBT_1873).
* Thiosulfate <=> Tetrathionate. 2 Thiosulfate + 2 Ferricytochrome c <=> Tetrathionate + 2 Ferrocytochrome c (R00029, EC 1.8.2.2). Catalysed by thiosulfate dehydrogenase: ACBT_1539.
* Thiosulfate <=> Sulfate. Thiosulfate + 5 H2O + 8 Ferricytochrome c <=> 2 Sulfate + 8 Ferrocytochrome c + 10 H+ (R10151). Catalysed by L-cysteine S-thiosulfotransferase: soxA (ACBT_0938); L-cysteine S-thiosulfotransferase: soxX (ACBT_0935); S-sulfosulfanyl-L-cysteine sulfohydrolase: soxB (ACBT_0940); sulfane dehydrogenase subunit SoxC: soxC (ACBT_0933); sulfur-oxidizing protein SoxY: soxY (ACBT_0936); sulfur-oxidizing protein SoxZ: soxZ (ACBT_0937); S-disulfanyl-L-cysteine oxidoreductase SoxD: soxD (ACBT_0934).
* Hydrogen sulfide <=> Sulfur. Hydrogen sulfide + 2 Ferricytochrome c <=> Sulfur + 2 Ferrocytochrome c + 2 H+ (R09499, EC 1.8.2.3). Catalysed by sulfide dehydrogenase [flavocytochrome c] flavoprotein chain: ACBT_1002; cytochrome subunit of sulfide dehydrogenase: ACBT_1003.
* Acetaldehyde <=> Acetate. Acetaldehyde + NADP+ + H2O <=> Acetate + NADPH + H+ (R00711, EC 1.2.1.-). Catalysed by aldehyde dehydrogenase: aldB (ACBT_2203).
* Glycolate <=> Glyoxylate. Glycolate + Oxygen <=> Glyoxylate + Hydrogen peroxide (R00475, EC 1.1.3.15). Catalysed by glycolate dehydrogenase FAD-linked subunit: ACBT_0674; glycolate dehydrogenase iron-sulfur subunit: ACBT_1372.
* Glycolate <=> Glyoxylate. Glycolate + Acceptor <=> Glyoxylate + Reduced acceptor (R00476, EC 1.1.99.14). Catalysed by glycolate dehydrogenase FAD-linked subunit: ACBT_0674; glycolate dehydrogenase iron-sulfur subunit: ACBT_1372.
* Pyruvate <=> Phosphoenolpyruvate. ATP + Pyruvate <=> ADP + Phosphoenolpyruvate (R00200, EC 2.7.1.40). Catalysed by pyruvate kinase: pykF (ACBT_1965).
* Pyruvate <=> Acetyl-CoA. Pyruvate + CoA + NAD+ <=> Acetyl-CoA + CO2 + NADH + H+ (R00209, EC 1.2.1.104). Catalysed by pyruvate dehydrogenase E1 component: aceE (ACBT_1019); dihydrolipoyl dehydrogenase: lpdA (ACBT_1017); pyruvate dehydrogenase E2 component (dihydrolipoyllysine-residue acetyltransferase): aceF (ACBT_1018).
* 2-Oxoglutarate <=> Succinyl-CoA. 2-Oxoglutarate + CoA + NAD+ <=> Succinyl-CoA + CO2 + NADH + H+ (R08549, EC 1.2.1.105). Catalysed by dihydrolipoyl dehydrogenase: lpdA.
* L-Glutamate <=> L-Glutamyl-tRNA(Glu). tRNA(Glu) + L-Glutamate + ATP <=> L-Glutamyl-tRNA(Glu) + Diphosphate + AMP (R05578, EC 6.1.1.17). Catalysed by glutamyl-tRNA synthetase: gltX1 (ACBT_1316), gltX2 (ACBT_2267).
* L-Glutamyl-tRNA(Glu) <=> (S)-4-Amino-5-oxopentanoate. L-Glutamyl-tRNA(Glu) + NADPH + H+ <=> (S)-4-Amino-5-oxopentanoate + tRNA(Glu) + NADP+ (R04109, EC 1.2.1.70). Catalysed by glutamyl-tRNA reductase: hemA (ACBT_1849).
* (S)-4-Amino-5-oxopentanoate <=> 5-Aminolevulinate. 5-Aminolevulinate <=> (S)-4-Amino-5-oxopentanoate (R02272, EC 5.4.3.8). Catalysed by glutamate-1-semialdehyde 2,1-aminomutase: hemL (ACBT_1098).
* 5-Aminolevulinate <=> Porphobilinogen. 2 5-Aminolevulinate <=> Porphobilinogen + 2 H2O (R00036, EC 4.2.1.24). Catalysed by porphobilinogen synthase: hemB (ACBT_1211).
* Porphobilinogen <=> Hydroxymethylbilane. 4 Porphobilinogen + H2O <=> Hydroxymethylbilane + 4 Ammonia (R00084, EC 2.5.1.61). Catalysed by hydroxymethylbilane synthase: hemC (ACBT_1922).
* Hydroxymethylbilane <=> Uroporphyrinogen III. Hydroxymethylbilane <=> Uroporphyrinogen III + H2O (R03165, EC 4.2.1.75). Catalysed by uroporphyrinogen-III synthase: hemD (ACBT_1337).
* Uroporphyrinogen III <=> Precorrin 2. 2 S-Adenosyl-L-methionine + Uroporphyrinogen III <=> 2 S-Adenosyl-L-homocysteine + Precorrin 2 (R03194, EC 2.1.1.107). Catalysed by uroporphyrin-III C-methyltransferase: cysG (ACBT_1706).
* 3-Phospho-D-glycerate <=> 3-Phosphonooxypyruvate. 3-Phospho-D-glycerate + NAD+ <=> 3-Phosphonooxypyruvate + NADH + H+ (R01513, EC 1.1.1.95). Catalysed by D-3-phosphoglycerate dehydrogenase / 2-oxoglutarate reductase: serA (ACBT_0478).
* D-Ribose 5-phosphate <=> 5-Phospho-alpha-D-ribose 1-diphosphate. ATP + D-Ribose 5-phosphate <=> AMP + 5-Phospho-alpha-D-ribose 1-diphosphate (R01049, EC 2.7.6.1). Catalysed by ribose-phosphate pyrophosphokinase: prs (ACBT_0823).
* L-Serine <=> O-Acetyl-L-serine. L-Serine + Acetyl-CoA <=> O-Acetyl-L-serine + CoA (R00586, EC 2.3.1.30). Catalysed by serine O-acetyltransferase: cysE1 (ACBT_0226), cysE2 (ACBT_1529).
* Hydrogen sulfide + O-Acetyl-L-serine <=> Acetate + L-Cysteine. O-Acetyl-L-serine + Hydrogen sulfide <=> L-Cysteine + Acetate (R00897, EC 2.5.1.47). Catalysed by cysteine synthase: cysK1 (ACBT_0021), cysK2 (ACBT_0224).
* L-Serine <=> 5,10-Methylenetetrahydromethanopterin. L-Serine + 5,6,7,8-Tetrahydromethanopterin <=> 5,10-Methylenetetrahydromethanopterin + Glycine + H2O (R09099, EC 2.1.2.1). Catalysed by glycine hydroxymethyltransferase: glyA1, glyA2.
* 2-Phospho-D-glycerate <=> 3-Phospho-D-glycerate (R01518, EC 5.4.2.12). Catalysed by 2,3-bisphosphoglycerate-independent phosphoglycerate mutase: pgm (ACBT_0542).
* alpha-D-Glucose 6-phosphate <=> beta-D-Fructose 6-phosphate (R02740, EC 5.3.1.9). Catalysed by glucose-6-phosphate isomerase: pgi.
* 4-Hydroxybenzoate <=> Phenol. 4-Hydroxybenzoate <=> Phenol + CO2 (R01238, EC 4.1.1.61). Catalysed by flavin prenyltransferase: ubiX (ACBT_1524).
* Formate <=> CO2. Formate + NAD+ <=> H+ + CO2 + NADH (R00519, EC 1.17.1.9). Catalysed by formate dehydrogenase major subunit: fdhA (ACBT_0990); formate dehydrogenase iron-sulfur subunit: fdhGII (ACBT_0991); formate dehydrogenase subunit gamma: fdhO (ACBT_0992).
* 2,3-Dihydroxytoluene <=> 2-Hydroxy-6-keto-2,4-heptadienoate. 2,3-Dihydroxytoluene + Oxygen <=> 2-Hydroxy-6-keto-2,4-heptadienoate (R04089, EC 1.13.11.2). Catalysed by catechol 2,3-dioxygenase: dmpB.
* Toluene <=> o-Cresol. Toluene + Oxygen + NADH + H+ <=> o-Cresol + NAD+ + H2O (R03560, EC 1.14.13.243). Catalysed by phenol/toluene 2-monooxygenase (NADH) P3/A3: dmpN; phenol/toluene 2-monooxygenase (NADH) P1/A1: dmpL; phenol/toluene 2-monooxygenase (NADH) P2/A2: dmpM; phenol/toluene 2-monooxygenase (NADH) P4/A4: dmpO; phenol/toluene 2-monooxygenase (NADH) P5/A5: dmpP; phenol/toluene 2-monooxygenase (NADH) P0/A0: dmpK.
* o-Cresol <=> 2,3-Dihydroxytoluene. o-Cresol + Oxygen + NADH + H+ <=> 2,3-Dihydroxytoluene + NAD+ + H2O (R03608, EC 1.14.13.243). Catalysed by phenol/toluene 2-monooxygenase (NADH) P3/A3: dmpN; phenol/toluene 2-monooxygenase (NADH) P1/A1: dmpL; phenol/toluene 2-monooxygenase (NADH) P2/A2: dmpM; phenol/toluene 2-monooxygenase (NADH) P4/A4: dmpO; phenol/toluene 2-monooxygenase (NADH) P5/A5: dmpP; phenol/toluene 2-monooxygenase (NADH) P0/A0: dmpK.
* Toluene <=> 3-Cresol. Toluene + Oxygen + NADPH + H+ <=> 3-Cresol + NADP+ + H2O (R03562, EC 1.14.13.-). Catalysed by toluene monooxygenase system protein A: tmoA; toluene monooxygenase system protein B: tmoB; toluene monooxygenase system ferredoxin subunit: tmoC; toluene monooxygenase system protein D: tmoD; toluene monooxygenase system protein E: tmoE.
* Toluene <=> 4-Cresol. Toluene + NADH + H+ + Oxygen <=> 4-Cresol + NAD+ + H2O (R05666, EC 1.14.13.236). Catalysed by toluene monooxygenase system protein A: tmoA; toluene monooxygenase system protein B: tmoB; toluene monooxygenase system ferredoxin subunit: tmoC; toluene monooxygenase system protein D: tmoD; toluene monooxygenase system protein E: tmoE.
* L-Aspartate 4-semialdehyde <=> (2S,4S)-4-Hydroxy-2,3,4,5-tetrahydrodipicolinate. L-Aspartate 4-semialdehyde + Pyruvate <=> (2S,4S)-4-Hydroxy-2,3,4,5-tetrahydrodipicolinate + H2O (R10147, EC 4.3.3.7). Catalysed by 4-hydroxy-tetrahydrodipicolinate synthase: dapA (ACBT_1564).
* Ammonia <=> L-Glutamine. ATP + L-Glutamate + Ammonia <=> ADP + Orthophosphate + L-Glutamine (R00253, EC 6.3.1.2). Catalysed by glutamine synthetase: glnA (ACBT_0539).
* 3'-Phosphoadenylyl sulfate <=> Adenylyl sulfate. 3'-Phosphoadenylyl sulfate + H2O <=> Adenylyl sulfate + Orthophosphate (R00508, EC 3.1.3.7). Catalysed by bifunctional oligoribonuclease and PAP phosphatase NrnA: nrnA (ACBT_1981).
* O-Succinyl-L-homoserine + Hydrogen sulfide <=> L-Homocysteine + Succinate (R01288, EC 2.5.1.48). Catalysed by cystathionine gamma-synthase: ACBT_1791.
* Hydrogen sulfide <=> Polysulfide. n Hydrogen sulfide + n Quinone <=> Polysulfide + n Hydroquinone (R10152, EC 1.8.5.4). Catalysed by sulfide:quinone oxidoreductase: ACBT_2088.
* Parapyruvate <=> Pyruvate. Parapyruvate <=> 2 Pyruvate (R00008, EC 4.1.3.17). Catalysed by 4-hydroxy-4-methyl-2-oxoglutarate aldolase: ACBT_1415.
* D-Glucose 1-phosphate <=> UDP-glucose. UTP + D-Glucose 1-phosphate <=> Diphosphate + UDP-glucose (R00289, EC 2.7.7.9). Catalysed by UTP--glucose-1-phosphate uridylyltransferase: galU (ACBT_1276).
* UDP-glucose <=> UDP-glucuronate. UDP-glucose + H2O + 2 NAD+ <=> UDP-glucuronate + 2 NADH + 2 H+ (R00286, EC 1.1.1.22). Catalysed by UDPglucose 6-dehydrogenase: ACBT_0710.
* 4-Carboxy-4-hydroxy-2-oxoadipate <=> Pyruvate + Oxaloacetate. 4-Carboxy-4-hydroxy-2-oxoadipate <=> Oxaloacetate + Pyruvate (R00350, EC 4.1.3.17). Catalysed by 4-hydroxy-4-methyl-2-oxoglutarate aldolase: ACBT_1415.
* O-Phospho-L-serine <=> L-Serine. O-Phospho-L-serine + H2O <=> L-Serine + Orthophosphate (R00582, EC 3.1.3.3). Catalysed by phosphoserine phosphatase: serB (ACBT_2015).
* D-Fructose 1-phosphate <=> Glycerone phosphate. D-Fructose 1-phosphate <=> Glycerone phosphate + D-Glyceraldehyde (R02568, EC 4.1.2.13). Catalysed by fructose-bisphosphate aldolase, class II: fbaA.
* D-Glucose 1-phosphate <=> alpha-D-Glucose 6-phosphate (R00959, EC 5.4.2.2). Catalysed by phosphomannomutase / phosphoglucomutase: ACBT_1275.
* Butanal <=> Butanoyl-CoA. Butanal + CoA + NAD+ <=> Butanoyl-CoA + NADH + H+ (R01172, EC 1.2.1.10, 1.2.1.87). Catalysed by acetaldehyde/propanal dehydrogenase: dmpF.
* Pyridoxamine <=> Pyridoxal. Pyridoxamine + H2O + Oxygen <=> Pyridoxal + Ammonia + Hydrogen peroxide (R01710, EC 1.4.3.5). Catalysed by pyridoxamine 5'-phosphate oxidase: pdxH (ACBT_0917).
* Pyridoxine <=> Pyridoxal. Pyridoxine + Oxygen <=> Pyridoxal + Hydrogen peroxide (R01711, EC 1.4.3.5). Catalysed by pyridoxamine 5'-phosphate oxidase: pdxH.
* L-Homoserine <=> O-Phospho-L-homoserine. ATP + L-Homoserine <=> ADP + O-Phospho-L-homoserine (R01771, EC 2.7.1.39). Catalysed by homoserine kinase: thrB (ACBT_1985).
* O-Phospho-L-homoserine <=> L-Threonine. O-Phospho-L-homoserine + H2O <=> L-Threonine + Orthophosphate (R01466, EC 4.2.3.1). Catalysed by threonine synthase: ACBT_0235, thrC (ACBT_0498).
* L-Homoserine <=> L-Aspartate 4-semialdehyde. L-Homoserine + NAD+ <=> L-Aspartate 4-semialdehyde + NADH + H+ (R01773, EC 1.1.1.3). Catalysed by homoserine dehydrogenase: hom (ACBT_2131).
* L-Homoserine <=> L-Aspartate 4-semialdehyde. L-Homoserine + NADP+ <=> L-Aspartate 4-semialdehyde + NADPH + H+ (R01775, EC 1.1.1.3). Catalysed by homoserine dehydrogenase: hom.
* L-Homoserine <=> O-Succinyl-L-homoserine. Succinyl-CoA + L-Homoserine <=> CoA + O-Succinyl-L-homoserine (R01777, EC 2.3.1.46). Catalysed by homoserine O-acetyltransferase/O-succinyltransferase: metX (ACBT_1401).
* meso-2,6-Diaminoheptanedioate <=> L-Lysine. meso-2,6-Diaminoheptanedioate <=> L-Lysine + CO2 (R00451, EC 4.1.1.20). Catalysed by diaminopimelate decarboxylase: lysA (ACBT_0443).
* L-Fuculose 1-phosphate <=> (S)-Lactaldehyde + Glycerone phosphate. L-Fuculose 1-phosphate <=> Glycerone phosphate + (S)-Lactaldehyde (R02262, EC 4.1.2.17). Catalysed by L-fuculose-phosphate aldolase: ACBT_1383.
* D-Allose 6-phosphate <=> D-Allulose 6-phosphate (R09030, EC 5.3.1.6). Catalysed by ribose 5-phosphate isomerase B: rpiB.
* 2,3,4,5-Tetrahydrodipicolinate <=> (2S,4S)-4-Hydroxy-2,3,4,5-tetrahydrodipicolinate. 2,3,4,5-Tetrahydrodipicolinate + NAD+ + H2O <=> (2S,4S)-4-Hydroxy-2,3,4,5-tetrahydrodipicolinate + NADH + H+ (R04198, EC 1.17.1.8). Catalysed by 4-hydroxy-tetrahydrodipicolinate reductase: dapB (ACBT_0458).
* 2,3,4,5-Tetrahydrodipicolinate <=> (2S,4S)-4-Hydroxy-2,3,4,5-tetrahydrodipicolinate. 2,3,4,5-Tetrahydrodipicolinate + NADP+ + H2O <=> (2S,4S)-4-Hydroxy-2,3,4,5-tetrahydrodipicolinate + NADPH + H+ (R04199, EC 1.17.1.8). Catalysed by 4-hydroxy-tetrahydrodipicolinate reductase: dapB.
* 2,3,4,5-Tetrahydrodipicolinate <=> N-Succinyl-2-L-amino-6-oxoheptanedioate. Succinyl-CoA + 2,3,4,5-Tetrahydrodipicolinate + H2O <=> CoA + N-Succinyl-2-L-amino-6-oxoheptanedioate (R04365, EC 2.3.1.117). Catalysed by 2,3,4,5-tetrahydropyridine-2,6-dicarboxylate N-succinyltransferase: ACBT_1060.
* N-Succinyl-LL-2,6-diaminoheptanedioate <=> N-Succinyl-2-L-amino-6-oxoheptanedioate. N-Succinyl-LL-2,6-diaminoheptanedioate + 2-Oxoglutarate <=> N-Succinyl-2-L-amino-6-oxoheptanedioate + L-Glutamate (R04475, EC 2.6.1.17). Catalysed by acetylornithine/N-succinyldiaminopimelate aminotransferase: argD (ACBT_1976).
* 3-Sulfocatechol <=> 2-Hydroxymuconate. 3-Sulfocatechol + Oxygen + H2O <=> 2-Hydroxymuconate + Sulfite (R07795, EC 1.13.11.2). Catalysed by catechol 2,3-dioxygenase: dmpB.
* 3-Vinylcatechol <=> 2-Hydroxy-6-oxoocta-2,4,7-trienoate. 3-Vinylcatechol + Oxygen <=> 2-Hydroxy-6-oxoocta-2,4,7-trienoate (R05404, EC 1.13.11.2). Catalysed by catechol 2,3-dioxygenase: dmpB.
* 2-Hydroxy-6-oxoocta-2,4,7-trienoate <=> 2-Hydroxy-2,4-pentadienoate + Acrylic acid. 2-Hydroxy-6-oxoocta-2,4,7-trienoate + H2O <=> 2-Hydroxy-2,4-pentadienoate + Acrylic acid (R05362, EC 3.7.1.9). Catalysed by 2-hydroxymuconate-semialdehyde hydrolase: bphD.
* 4-Chlorocatechol <=> 5-Chloro-2-hydroxymuconic semialdehyde. 4-Chlorocatechol + Oxygen <=> 5-Chloro-2-hydroxymuconic semialdehyde (R05406, EC 1.13.11.2). Catalysed by catechol 2,3-dioxygenase: dmpB.
* Methanesulfonic acid <=> Sulfite. Methanesulfonic acid + NADH + H+ + Oxygen <=> Formaldehyde + NAD+ + Sulfite + H2O (R09513, EC 1.14.13.111). Catalysed by toluene monooxygenase system ferredoxin subunit: tmoC.
* Methanesulfonic acid <=> Sulfite. Methanesulfonic acid + Reduced FMN + Oxygen <=> FMN + Sulfite + H2O + Formaldehyde (R10206, EC 1.14.14.34, 1.14.14.5). Catalysed by alkanesulfonate monooxygenase: ACBT_0239, ACBT_0244.

## Modules complete in this genome
* Pentose phosphate pathway, non-oxidative phase, fructose-6P => ribose-5P (M00007)
* Benzene degradation, benzene => catechol (M00548)
* Sulfur oxidation, SOX system, thiosulfate => sulfate (M00595)
* Catechol meta-cleavage, catechol => acetyl-CoA / 4-methylcatechol => propanoyl-CoA (M00569)
* Phosphate acetyltransferase-acetate kinase pathway, acetyl-CoA => acetate (M00579)
* Sulfide oxidation, sulfide => sulfur (M00985)

## Related pathways
* Glycolysis / Gluconeogenesis; Citrate cycle (TCA cycle); Pentose phosphate pathway; Fructose and mannose metabolism; Ascorbate and aldarate metabolism; Purine metabolism; Glycine, serine and threonine metabolism; Lysine biosynthesis; Tyrosine metabolism; Phenylalanine metabolism; Chlorocyclohexane and chlorobenzene degradation; Benzoate degradation; Inositol phosphate metabolism; Pyruvate metabolism; Dioxin degradation; Xylene degradation; Toluene degradation; Glyoxylate and dicarboxylate metabolism; Styrene degradation; Methane metabolism; Carbon fixation by Calvin cycle; Other carbon fixation pathways; Vitamin B6 metabolism; Nicotinate and nicotinamide metabolism; Nitrogen metabolism; Sulfur metabolism
